iML1515_RBA (SchubertP/DeleteriousGenes): Reactions with no subsystem (part 15 of 91)
Organism: Escherichia coli str. K-12 substr. MG1655
5462 reactions and 1613 genes.

- 0.001 N-Formylmethionyl-tRNA + 0.699 GTP + 1.05 H2O + 0.04 L-Alanyl-tRNA(Ala) + 0.003 L-Cysteinyl-tRNA(Cys) + 0.017 L-Aspartyl-tRNA(Asp) + 0.019 L-Glutamyl-tRNA(Glu) + 0.013 L-Phenylalanyl-tRNA(Phe) + 0.032 Glycyl-tRNA(Gly) + 0.011 L-Histidyl-tRNA(His) + 0.022 L-Isoleucyl-tRNA(Ile) + 0.012 L-Lysine-tRNA (Lys) + 0.025 L-Leucyl-tRNA(Leu) + 0.013 L-Methionyl-tRNA (Met) + 0.014 L-Asparaginyl-tRNA(Asn) + 0.017 L-Prolyl-tRNA(Pro) + 0.019 L-Glutaminyl-tRNA(Gln) + 0.016 L-Arginyl-tRNA(Arg) + 0.02 L-Seryl-tRNA(Ser) + 0.016 L-Threonyl-tRNA(Thr) + 0.024 L-Valyl-tRNA(Val) + 0.002 L-Tryptophanyl-tRNA(Trp) + 0.014 L-Tyrosyl-tRNA(Tyr) + 0.349 ATP => 0.014 TRNA(Met) + 0.001 L-Methionine + 0.001 Formate + 0.699 GDP + 1.048 Phosphate + 1.398 H+ + 0.04 TRNA(Ala) + 0.003 TRNA(Cys) + 0.017 TRNA(Asp) + 0.019 TRNA (Glu) + 0.013 TRNA(Phe) + 0.032 TRNA(Gly) + 0.011 TRNA(His) + 0.022 TRNA(Ile) + 0.012 TRNA(Lys) + 0.025 TRNA(Leu) + 0.014 TRNA Asn C10H17O10PR2 + 0.017 TRNA(Pro) + 0.019 TRNA(Gln) + 0.016 TRNA(Arg) + 0.02 TRNA(Ser) + 0.016 TRNA(Thr) + 0.024 TRNA(Val) + 0.002 TRNA(Trp) + 0.014 TRNA(Tyr) + 0.349 capacity pm_translation + 0.349 ADP + 0.0349 capacity pm_folding + macromolecule b0517 (P77555) in the cytosol. production reaction for b0517 (µmol), no gene assigned.
- 2 macromolecule b0517 (P77555) [cytosol] + 132.486 fwd efficiency URDGLYCD_enzyme [cytosol] => 0.698 compartment density for c [cytosol] + 0.698 compartment density for cell [cell]. URDGLYCD_enzyme concentration (µmol), encoded by allD.
- 0.001 N-Formylmethionyl-tRNA + 0.595 GTP + 0.894 H2O + 0.04 L-Alanyl-tRNA(Ala) + 0.002 L-Cysteinyl-tRNA(Cys) + 0.014 L-Aspartyl-tRNA(Asp) + 0.021 L-Glutamyl-tRNA(Glu) + 0.003 L-Phenylalanyl-tRNA(Phe) + 0.027 Glycyl-tRNA(Gly) + 0.003 L-Histidyl-tRNA(His) + 0.015 L-Isoleucyl-tRNA(Ile) + 0.01 L-Lysine-tRNA (Lys) + 0.033 L-Leucyl-tRNA(Leu) + 0.006 L-Methionyl-tRNA (Met) + 0.008 L-Asparaginyl-tRNA(Asn) + 0.02 L-Prolyl-tRNA(Pro) + 0.016 L-Glutaminyl-tRNA(Gln) + 0.015 L-Arginyl-tRNA(Arg) + 0.015 L-Seryl-tRNA(Ser) + 0.012 L-Threonyl-tRNA(Thr) + 0.024 L-Valyl-tRNA(Val) + 0.004 L-Tryptophanyl-tRNA(Trp) + 0.009 L-Tyrosyl-tRNA(Tyr) + 0.297 ATP => 0.007 TRNA(Met) + 0.001 L-Methionine + 0.001 Formate + 0.595 GDP + 0.892 Phosphate + 1.19 H+ + 0.04 TRNA(Ala) + 0.002 TRNA(Cys) + 0.014 TRNA(Asp) + 0.021 TRNA (Glu) + 0.003 TRNA(Phe) + 0.027 TRNA(Gly) + 0.003 TRNA(His) + 0.015 TRNA(Ile) + 0.01 TRNA(Lys) + 0.033 TRNA(Leu) + 0.008 TRNA Asn C10H17O10PR2 + 0.02 TRNA(Pro) + 0.016 TRNA(Gln) + 0.015 TRNA(Arg) + 0.015 TRNA(Ser) + 0.012 TRNA(Thr) + 0.024 TRNA(Val) + 0.004 TRNA(Trp) + 0.009 TRNA(Tyr) + 0.297 capacity pm_translation + 0.297 ADP + 0.0297 capacity pm_folding + macromolecule b0521 (P37306) in the cytosol. production reaction for b0521 (µmol), no gene assigned.
- macromolecule b0521 (P37306) [cytosol] + 1.43827 fwd efficiency CBMKr_enzyme [cytosol] + 14.3827 rev efficiency CBMKr_enzyme [cytosol] => 0.297 compartment density for c [cytosol] + 0.297 compartment density for cell [cell]. CBMKr_enzyme concentration (µmol), encoded by ybcF.
- 0.001 N-Formylmethionyl-tRNA + 0.711 GTP + 1.068 H2O + 0.031 L-Alanyl-tRNA(Ala) + 0.004 L-Cysteinyl-tRNA(Cys) + 0.014 L-Aspartyl-tRNA(Asp) + 0.024 L-Glutamyl-tRNA(Glu) + 0.012 L-Phenylalanyl-tRNA(Phe) + 0.028 Glycyl-tRNA(Gly) + 0.01 L-Histidyl-tRNA(His) + 0.017 L-Isoleucyl-tRNA(Ile) + 0.008 L-Lysine-tRNA (Lys) + 0.042 L-Leucyl-tRNA(Leu) + 0.007 L-Methionyl-tRNA (Met) + 0.014 L-Asparaginyl-tRNA(Asn) + 0.024 L-Prolyl-tRNA(Pro) + 0.023 L-Glutaminyl-tRNA(Gln) + 0.021 L-Arginyl-tRNA(Arg) + 0.016 L-Seryl-tRNA(Ser) + 0.017 L-Threonyl-tRNA(Thr) + 0.027 L-Valyl-tRNA(Val) + 0.009 L-Tryptophanyl-tRNA(Trp) + 0.007 L-Tyrosyl-tRNA(Tyr) + 0.355 ATP => 0.008 TRNA(Met) + 0.001 L-Methionine + 0.001 Formate + 0.711 GDP + 1.066 Phosphate + 1.422 H+ + 0.031 TRNA(Ala) + 0.004 TRNA(Cys) + 0.014 TRNA(Asp) + 0.024 TRNA (Glu) + 0.012 TRNA(Phe) + 0.028 TRNA(Gly) + 0.01 TRNA(His) + 0.017 TRNA(Ile) + 0.008 TRNA(Lys) + 0.042 TRNA(Leu) + 0.014 TRNA Asn C10H17O10PR2 + 0.024 TRNA(Pro) + 0.023 TRNA(Gln) + 0.021 TRNA(Arg) + 0.016 TRNA(Ser) + 0.017 TRNA(Thr) + 0.027 TRNA(Val) + 0.009 TRNA(Trp) + 0.007 TRNA(Tyr) + 0.355 capacity pm_translation + 0.355 ADP + 0.0355 capacity pm_folding + macromolecule b0522 (P09029) in the cytosol. production reaction for b0522 (µmol), no gene assigned.
- 2 macromolecule b0522 (P09029) [cytosol] + 589.088 fwd efficiency AIRC2_enzyme [cytosol] => 0.71 compartment density for c [cytosol] + 0.71 compartment density for cell [cell]. AIRC2_enzyme concentration (µmol), encoded by purK.
- 0.001 N-Formylmethionyl-tRNA + 0.339 GTP + 0.51 H2O + 0.028 L-Alanyl-tRNA(Ala) + 0.007 L-Aspartyl-tRNA(Asp) + 0.009 L-Glutamyl-tRNA(Glu) + 0.004 L-Phenylalanyl-tRNA(Phe) + 0.013 Glycyl-tRNA(Gly) + 0.006 L-Histidyl-tRNA(His) + 0.01 L-Isoleucyl-tRNA(Ile) + 0.006 L-Lysine-tRNA (Lys) + 0.014 L-Leucyl-tRNA(Leu) + 0.005 L-Methionyl-tRNA (Met) + 0.007 L-Asparaginyl-tRNA(Asn) + 0.01 L-Prolyl-tRNA(Pro) + 0.007 L-Glutaminyl-tRNA(Gln) + 0.007 L-Arginyl-tRNA(Arg) + 0.011 L-Seryl-tRNA(Ser) + 0.006 L-Threonyl-tRNA(Thr) + 0.015 L-Valyl-tRNA(Val) + 0.002 L-Tryptophanyl-tRNA(Trp) + 0.002 L-Tyrosyl-tRNA(Tyr) + 0.169 ATP => 0.006 TRNA(Met) + 0.001 L-Methionine + 0.001 Formate + 0.339 GDP + 0.508 Phosphate + 0.678 H+ + 0.028 TRNA(Ala) + 0.007 TRNA(Asp) + 0.009 TRNA (Glu) + 0.004 TRNA(Phe) + 0.013 TRNA(Gly) + 0.006 TRNA(His) + 0.01 TRNA(Ile) + 0.006 TRNA(Lys) + 0.014 TRNA(Leu) + 0.007 TRNA Asn C10H17O10PR2 + 0.01 TRNA(Pro) + 0.007 TRNA(Gln) + 0.007 TRNA(Arg) + 0.011 TRNA(Ser) + 0.006 TRNA(Thr) + 0.015 TRNA(Val) + 0.002 TRNA(Trp) + 0.002 TRNA(Tyr) + 0.169 capacity pm_translation + 0.169 ADP + 0.0169 capacity pm_folding + macromolecule b0523 (P0AG18) in the cytosol. production reaction for b0523 (µmol), no gene assigned.
- 8 macromolecule b0523 (P0AG18) [cytosol] + 133.476 fwd efficiency AIRC3_enzyme [cytosol] + 148.307 rev efficiency AIRC3_enzyme [cytosol] => 1.352 compartment density for c [cytosol] + 1.352 compartment density for cell [cell]. AIRC3_enzyme concentration (µmol), encoded by purE.
- 0.001 N-Formylmethionyl-tRNA + 0.481 GTP + 0.723 H2O + 0.03 L-Alanyl-tRNA(Ala) + 0.003 L-Cysteinyl-tRNA(Cys) + 0.014 L-Aspartyl-tRNA(Asp) + 0.013 L-Glutamyl-tRNA(Glu) + 0.013 L-Phenylalanyl-tRNA(Phe) + 0.014 Glycyl-tRNA(Gly) + 0.012 L-Histidyl-tRNA(His) + 0.012 L-Isoleucyl-tRNA(Ile) + 0.012 L-Lysine-tRNA (Lys) + 0.027 L-Leucyl-tRNA(Leu) + 0.008 L-Methionyl-tRNA (Met) + 0.007 L-Asparaginyl-tRNA(Asn) + 0.01 L-Prolyl-tRNA(Pro) + 0.007 L-Glutaminyl-tRNA(Gln) + 0.015 L-Arginyl-tRNA(Arg) + 0.009 L-Seryl-tRNA(Ser) + 0.009 L-Threonyl-tRNA(Thr) + 0.017 L-Valyl-tRNA(Val) + 0.004 L-Tryptophanyl-tRNA(Trp) + 0.004 L-Tyrosyl-tRNA(Tyr) + 0.002 Manganese + 0.24 ATP => 0.009 TRNA(Met) + 0.001 L-Methionine + 0.001 Formate + 0.481 GDP + 0.721 Phosphate + 0.962 H+ + 0.03 TRNA(Ala) + 0.003 TRNA(Cys) + 0.014 TRNA(Asp) + 0.013 TRNA (Glu) + 0.013 TRNA(Phe) + 0.014 TRNA(Gly) + 0.012 TRNA(His) + 0.012 TRNA(Ile) + 0.012 TRNA(Lys) + 0.027 TRNA(Leu) + 0.007 TRNA Asn C10H17O10PR2 + 0.01 TRNA(Pro) + 0.007 TRNA(Gln) + 0.015 TRNA(Arg) + 0.009 TRNA(Ser) + 0.009 TRNA(Thr) + 0.017 TRNA(Val) + 0.004 TRNA(Trp) + 0.004 TRNA(Tyr) + 0.24 capacity pm_translation + 0.24 ADP + 0.024 capacity pm_folding + macromolecule b0524 (P43341) in the cytosol. production reaction for b0524 (µmol), no gene assigned.
- macromolecule b0524 (P43341) [cytosol] + 12.371 fwd efficiency USHD_enzyme [cytosol] => 0.24 compartment density for c [cytosol] + 0.24 compartment density for cell [cell]. USHD_enzyme concentration (µmol), encoded by lpxH.
- 0.001 N-Formylmethionyl-tRNA + 0.923 GTP + 1.386 H2O + 0.049 L-Alanyl-tRNA(Ala) + 0.005 L-Cysteinyl-tRNA(Cys) + 0.038 L-Aspartyl-tRNA(Asp) + 0.034 L-Glutamyl-tRNA(Glu) + 0.019 L-Phenylalanyl-tRNA(Phe) + 0.031 Glycyl-tRNA(Gly) + 0.016 L-Histidyl-tRNA(His) + 0.021 L-Isoleucyl-tRNA(Ile) + 0.023 L-Lysine-tRNA (Lys) + 0.036 L-Leucyl-tRNA(Leu) + 0.021 L-Methionyl-tRNA (Met) + 0.018 L-Asparaginyl-tRNA(Asn) + 0.015 L-Prolyl-tRNA(Pro) + 0.016 L-Glutaminyl-tRNA(Gln) + 0.03 L-Arginyl-tRNA(Arg) + 0.019 L-Seryl-tRNA(Ser) + 0.018 L-Threonyl-tRNA(Thr) + 0.029 L-Valyl-tRNA(Val) + 0.007 L-Tryptophanyl-tRNA(Trp) + 0.016 L-Tyrosyl-tRNA(Tyr) + 0.001 Zinc + 0.461 ATP => 0.022 TRNA(Met) + 0.001 L-Methionine + 0.001 Formate + 0.923 GDP + 1.384 Phosphate + 1.846 H+ + 0.049 TRNA(Ala) + 0.005 TRNA(Cys) + 0.038 TRNA(Asp) + 0.034 TRNA (Glu) + 0.019 TRNA(Phe) + 0.031 TRNA(Gly) + 0.016 TRNA(His) + 0.021 TRNA(Ile) + 0.023 TRNA(Lys) + 0.036 TRNA(Leu) + 0.018 TRNA Asn C10H17O10PR2 + 0.015 TRNA(Pro) + 0.016 TRNA(Gln) + 0.03 TRNA(Arg) + 0.019 TRNA(Ser) + 0.018 TRNA(Thr) + 0.029 TRNA(Val) + 0.007 TRNA(Trp) + 0.016 TRNA(Tyr) + 0.461 capacity pm_translation + 0.461 ADP + 0.0461 capacity pm_folding + macromolecule b0526 (P21888) in the cytosol. production reaction for b0526 (µmol), no gene assigned.
- 0.001 N-Formylmethionyl-tRNA + 0.577 GTP + 0.867 H2O + 0.027 L-Alanyl-tRNA(Ala) + 0.005 L-Cysteinyl-tRNA(Cys) + 0.017 L-Aspartyl-tRNA(Asp) + 0.017 L-Glutamyl-tRNA(Glu) + 0.006 L-Phenylalanyl-tRNA(Phe) + 0.024 Glycyl-tRNA(Gly) + 0.006 L-Histidyl-tRNA(His) + 0.022 L-Isoleucyl-tRNA(Ile) + 0.012 L-Lysine-tRNA (Lys) + 0.026 L-Leucyl-tRNA(Leu) + 0.004 L-Methionyl-tRNA (Met) + 0.013 L-Asparaginyl-tRNA(Asn) + 0.017 L-Prolyl-tRNA(Pro) + 0.009 L-Glutaminyl-tRNA(Gln) + 0.017 L-Arginyl-tRNA(Arg) + 0.01 L-Seryl-tRNA(Ser) + 0.017 L-Threonyl-tRNA(Thr) + 0.032 L-Valyl-tRNA(Val) + 0.001 L-Tryptophanyl-tRNA(Trp) + 0.006 L-Tyrosyl-tRNA(Tyr) + 0.288 ATP => 0.005 TRNA(Met) + 0.001 L-Methionine + 0.001 Formate + 0.577 GDP + 0.865 Phosphate + 1.154 H+ + 0.027 TRNA(Ala) + 0.005 TRNA(Cys) + 0.017 TRNA(Asp) + 0.017 TRNA (Glu) + 0.006 TRNA(Phe) + 0.024 TRNA(Gly) + 0.006 TRNA(His) + 0.022 TRNA(Ile) + 0.012 TRNA(Lys) + 0.026 TRNA(Leu) + 0.013 TRNA Asn C10H17O10PR2 + 0.017 TRNA(Pro) + 0.009 TRNA(Gln) + 0.017 TRNA(Arg) + 0.01 TRNA(Ser) + 0.017 TRNA(Thr) + 0.032 TRNA(Val) + 0.001 TRNA(Trp) + 0.006 TRNA(Tyr) + 0.288 capacity pm_translation + 0.288 ADP + 0.0288 capacity pm_folding + macromolecule b0529 (P24186) in the cytosol. production reaction for b0529 (µmol), no gene assigned.
- 2 macromolecule b0529 (P24186) [cytosol] + 282.336 fwd efficiency MTHFD_enzyme [cytosol] + 254.102 rev efficiency MTHFD_enzyme [cytosol] => 0.576 compartment density for c [cytosol] + 0.576 compartment density for cell [cell]. MTHFD_enzyme concentration (µmol), encoded by folD.
- 2 macromolecule b0529 (P24186) [cytosol] + 282.336 fwd efficiency MTHFC_enzyme [cytosol] + 254.102 rev efficiency MTHFC_enzyme [cytosol] => 0.576 compartment density for c [cytosol] + 0.576 compartment density for cell [cell]. MTHFC_enzyme concentration (µmol), encoded by folD.
- 0.001 N-Formylmethionyl-tRNA [cytosol] + 0.221 GTP [cytosol] + 0.333 H2O [cytosol] + 0.009 L-Alanyl-tRNA(Ala) [cytosol] + 0.003 L-Cysteinyl-tRNA(Cys) [cytosol] + 0.001 L-Aspartyl-tRNA(Asp) [cytosol] + 0.002 L-Glutamyl-tRNA(Glu) [cytosol] + 0.005 L-Phenylalanyl-tRNA(Phe) [cytosol] + 0.012 Glycyl-tRNA(Gly) [cytosol] + 0.001 L-Histidyl-tRNA(His) [cytosol] + 0.015 L-Isoleucyl-tRNA(Ile) [cytosol] + 0.001 L-Lysine-tRNA (Lys) [cytosol] + 0.016 L-Leucyl-tRNA(Leu) [cytosol] + 0.004 L-Methionyl-tRNA (Met) [cytosol] + 0.002 L-Asparaginyl-tRNA(Asn) [cytosol] + 0.005 L-Prolyl-tRNA(Pro) [cytosol] + 0.002 L-Glutaminyl-tRNA(Gln) [cytosol] + 0.003 L-Arginyl-tRNA(Arg) [cytosol] + 0.008 L-Seryl-tRNA(Ser) [cytosol] + 0.007 L-Threonyl-tRNA(Thr) [cytosol] + 0.005 L-Valyl-tRNA(Val) [cytosol] + 0.004 L-Tryptophanyl-tRNA(Trp) [cytosol] + 0.005 L-Tyrosyl-tRNA(Tyr) [cytosol] + 0.11 ATP [cytosol] => 0.005 TRNA(Met) [cytosol] + 0.001 L-Methionine [cytosol] + 0.001 Formate [cytosol] + 0.221 GDP [cytosol] + 0.331 Phosphate [cytosol] + 0.442 H+ [cytosol] + 0.009 TRNA(Ala) [cytosol] + 0.003 TRNA(Cys) [cytosol] + 0.001 TRNA(Asp) [cytosol] + 0.002 TRNA (Glu) [cytosol] + 0.005 TRNA(Phe) [cytosol] + 0.012 TRNA(Gly) [cytosol] + 0.001 TRNA(His) [cytosol] + 0.015 TRNA(Ile) [cytosol] + 0.001 TRNA(Lys) [cytosol] + 0.016 TRNA(Leu) [cytosol] + 0.002 TRNA Asn C10H17O10PR2 [cytosol] + 0.005 TRNA(Pro) [cytosol] + 0.002 TRNA(Gln) [cytosol] + 0.003 TRNA(Arg) [cytosol] + 0.008 TRNA(Ser) [cytosol] + 0.007 TRNA(Thr) [cytosol] + 0.005 TRNA(Val) [cytosol] + 0.004 TRNA(Trp) [cytosol] + 0.005 TRNA(Tyr) [cytosol] + 0.11 capacity pm_translation [cytosol] + 0.11 ADP [cytosol] + 0.011 capacity pm_folding [cytosol] + macromolecule b0543 (P23895) [inner membrane]. production reaction for b0543 (µmol), no gene assigned.
- 2 macromolecule b0543 (P23895) [inner membrane] + 15.84 fwd efficiency GLYBt3pp_enzyme [cytosol] => 0.22 compartment density for im [inner membrane] + 0.22 compartment density for cell [cell]. GLYBt3pp_enzyme concentration (µmol), encoded by emrE.
- 2 macromolecule b0543 (P23895) [inner membrane] + 15.84 fwd efficiency CHLt3pp_enzyme [cytosol] => 0.22 compartment density for im [inner membrane] + 0.22 compartment density for cell [cell]. CHLt3pp_enzyme concentration (µmol), encoded by emrE.
- 0.001 N-Formylmethionyl-tRNA [cytosol] + 0.915 GTP [cytosol] + 3.202 H2O [cytosol] + 0.058 L-Alanyl-tRNA(Ala) [cytosol] + 0.003 L-Cysteinyl-tRNA(Cys) [cytosol] + 0.017 L-Aspartyl-tRNA(Asp) [cytosol] + 0.023 L-Glutamyl-tRNA(Glu) [cytosol] + 0.017 L-Phenylalanyl-tRNA(Phe) [cytosol] + 0.024 Glycyl-tRNA(Gly) [cytosol] + 0.003 L-Histidyl-tRNA(His) [cytosol] + 0.02 L-Isoleucyl-tRNA(Ile) [cytosol] + 0.012 L-Lysine-tRNA (Lys) [cytosol] + 0.058 L-Leucyl-tRNA(Leu) [cytosol] + 0.007 L-Methionyl-tRNA (Met) [cytosol] + 0.032 L-Asparaginyl-tRNA(Asn) [cytosol] + 0.013 L-Prolyl-tRNA(Pro) [cytosol] + 0.043 L-Glutaminyl-tRNA(Gln) [cytosol] + 0.026 L-Arginyl-tRNA(Arg) [cytosol] + 0.041 L-Seryl-tRNA(Ser) [cytosol] + 0.02 L-Threonyl-tRNA(Thr) [cytosol] + 0.021 L-Valyl-tRNA(Val) [cytosol] + 0.003 L-Tryptophanyl-tRNA(Trp) [cytosol] + 0.016 L-Tyrosyl-tRNA(Tyr) [cytosol] + 2.285 ATP [cytosol] => 0.008 TRNA(Met) [cytosol] + 0.001 L-Methionine [cytosol] + 0.001 Formate [cytosol] + 0.915 GDP [cytosol] + 3.2 Phosphate [cytosol] + 3.658 H+ [cytosol] + 0.058 TRNA(Ala) [cytosol] + 0.003 TRNA(Cys) [cytosol] + 0.017 TRNA(Asp) [cytosol] + 0.023 TRNA (Glu) [cytosol] + 0.017 TRNA(Phe) [cytosol] + 0.024 TRNA(Gly) [cytosol] + 0.003 TRNA(His) [cytosol] + 0.02 TRNA(Ile) [cytosol] + 0.012 TRNA(Lys) [cytosol] + 0.058 TRNA(Leu) [cytosol] + 0.032 TRNA Asn C10H17O10PR2 [cytosol] + 0.013 TRNA(Pro) [cytosol] + 0.043 TRNA(Gln) [cytosol] + 0.026 TRNA(Arg) [cytosol] + 0.041 TRNA(Ser) [cytosol] + 0.02 TRNA(Thr) [cytosol] + 0.021 TRNA(Val) [cytosol] + 0.003 TRNA(Trp) [cytosol] + 0.016 TRNA(Tyr) [cytosol] + 0.457 capacity pm_translation [cytosol] + 2.285 ADP [cytosol] + 0.0457 capacity pm_folding [cytosol] + 0.457 capacity pm_secretion [cytosol] + macromolecule b0572 (P77211) [inner membrane]. production reaction for b0572 (µmol), no gene assigned.
- 3 macromolecule b0572 (P77211) [inner membrane] + macromolecule b0573 (P77214) [inner membrane] + 6 macromolecule b0574 (P77239) [inner membrane] + 3 macromolecule b0575 (P38054) [inner membrane] + 15.84 fwd efficiency AGt3_enzyme [cytosol] => 7.064 compartment density for im [inner membrane] + 7.064 compartment density for cell [cell]. AGt3_enzyme concentration (µmol), encoded by cusC and cusF and cusB and cusA.
- 3 macromolecule b0572 (P77211) [inner membrane] + macromolecule b0573 (P77214) [inner membrane] + 6 macromolecule b0574 (P77239) [inner membrane] + 3 macromolecule b0575 (P38054) [inner membrane] + 15.84 fwd efficiency CUt3_enzyme [cytosol] => 7.064 compartment density for im [inner membrane] + 7.064 compartment density for cell [cell]. CUt3_enzyme concentration (µmol), encoded by cusC and cusF and cusB and cusA.
- 0.001 N-Formylmethionyl-tRNA [cytosol] + 0.221 GTP [cytosol] + 0.773 H2O [cytosol] + 0.009 L-Alanyl-tRNA(Ala) [cytosol] + 0.004 L-Aspartyl-tRNA(Asp) [cytosol] + 0.006 L-Glutamyl-tRNA(Glu) [cytosol] + 0.006 L-Phenylalanyl-tRNA(Phe) [cytosol] + 0.005 Glycyl-tRNA(Gly) [cytosol] + 0.005 L-Histidyl-tRNA(His) [cytosol] + 0.009 L-Isoleucyl-tRNA(Ile) [cytosol] + 0.009 L-Lysine-tRNA (Lys) [cytosol] + 0.006 L-Leucyl-tRNA(Leu) [cytosol] + 0.006 L-Methionyl-tRNA (Met) [cytosol] + 0.005 L-Asparaginyl-tRNA(Asn) [cytosol] + 0.004 L-Prolyl-tRNA(Pro) [cytosol] + 0.009 L-Glutaminyl-tRNA(Gln) [cytosol] + 0.001 L-Arginyl-tRNA(Arg) [cytosol] + 0.007 L-Seryl-tRNA(Ser) [cytosol] + 0.009 L-Threonyl-tRNA(Thr) [cytosol] + 0.009 L-Valyl-tRNA(Val) [cytosol] + 0.001 L-Tryptophanyl-tRNA(Trp) [cytosol] + 0.55 ATP [cytosol] => 0.007 TRNA(Met) [cytosol] + 0.001 L-Methionine [cytosol] + 0.001 Formate [cytosol] + 0.221 GDP [cytosol] + 0.771 Phosphate [cytosol] + 0.882 H+ [cytosol] + 0.009 TRNA(Ala) [cytosol] + 0.004 TRNA(Asp) [cytosol] + 0.006 TRNA (Glu) [cytosol] + 0.006 TRNA(Phe) [cytosol] + 0.005 TRNA(Gly) [cytosol] + 0.005 TRNA(His) [cytosol] + 0.009 TRNA(Ile) [cytosol] + 0.009 TRNA(Lys) [cytosol] + 0.006 TRNA(Leu) [cytosol] + 0.005 TRNA Asn C10H17O10PR2 [cytosol] + 0.004 TRNA(Pro) [cytosol] + 0.009 TRNA(Gln) [cytosol] + 0.001 TRNA(Arg) [cytosol] + 0.007 TRNA(Ser) [cytosol] + 0.009 TRNA(Thr) [cytosol] + 0.009 TRNA(Val) [cytosol] + 0.001 TRNA(Trp) [cytosol] + 0.11 capacity pm_translation [cytosol] + 0.55 ADP [cytosol] + 0.011 capacity pm_folding [cytosol] + 0.11 capacity pm_secretion [cytosol] + macromolecule b0573 (P77214) [inner membrane]. production reaction for b0573 (µmol), no gene assigned.
- 0.001 N-Formylmethionyl-tRNA [cytosol] + 0.815 GTP [cytosol] + 2.852 H2O [cytosol] + 0.048 L-Alanyl-tRNA(Ala) [cytosol] + 0.024 L-Aspartyl-tRNA(Asp) [cytosol] + 0.022 L-Glutamyl-tRNA(Glu) [cytosol] + 0.013 L-Phenylalanyl-tRNA(Phe) [cytosol] + 0.027 Glycyl-tRNA(Gly) [cytosol] + 0.002 L-Histidyl-tRNA(His) [cytosol] + 0.027 L-Isoleucyl-tRNA(Ile) [cytosol] + 0.022 L-Lysine-tRNA (Lys) [cytosol] + 0.037 L-Leucyl-tRNA(Leu) [cytosol] + 0.011 L-Methionyl-tRNA (Met) [cytosol] + 0.01 L-Asparaginyl-tRNA(Asn) [cytosol] + 0.024 L-Prolyl-tRNA(Pro) [cytosol] + 0.018 L-Glutaminyl-tRNA(Gln) [cytosol] + 0.022 L-Arginyl-tRNA(Arg) [cytosol] + 0.023 L-Seryl-tRNA(Ser) [cytosol] + 0.034 L-Threonyl-tRNA(Thr) [cytosol] + 0.028 L-Valyl-tRNA(Val) [cytosol] + 0.007 L-Tryptophanyl-tRNA(Trp) [cytosol] + 0.008 L-Tyrosyl-tRNA(Tyr) [cytosol] + 2.035 ATP [cytosol] => 0.012 TRNA(Met) [cytosol] + 0.001 L-Methionine [cytosol] + 0.001 Formate [cytosol] + 0.815 GDP [cytosol] + 2.85 Phosphate [cytosol] + 3.258 H+ [cytosol] + 0.048 TRNA(Ala) [cytosol] + 0.024 TRNA(Asp) [cytosol] + 0.022 TRNA (Glu) [cytosol] + 0.013 TRNA(Phe) [cytosol] + 0.027 TRNA(Gly) [cytosol] + 0.002 TRNA(His) [cytosol] + 0.027 TRNA(Ile) [cytosol] + 0.022 TRNA(Lys) [cytosol] + 0.037 TRNA(Leu) [cytosol] + 0.01 TRNA Asn C10H17O10PR2 [cytosol] + 0.024 TRNA(Pro) [cytosol] + 0.018 TRNA(Gln) [cytosol] + 0.022 TRNA(Arg) [cytosol] + 0.023 TRNA(Ser) [cytosol] + 0.034 TRNA(Thr) [cytosol] + 0.028 TRNA(Val) [cytosol] + 0.007 TRNA(Trp) [cytosol] + 0.008 TRNA(Tyr) [cytosol] + 0.407 capacity pm_translation [cytosol] + 2.035 ADP [cytosol] + 0.0407 capacity pm_folding [cytosol] + 0.407 capacity pm_secretion [cytosol] + macromolecule b0574 (P77239) [inner membrane]. production reaction for b0574 (µmol), no gene assigned.
- 0.001 N-Formylmethionyl-tRNA [cytosol] + 2.095 GTP [cytosol] + 3.144 H2O [cytosol] + 0.104 L-Alanyl-tRNA(Ala) [cytosol] + 0.002 L-Cysteinyl-tRNA(Cys) [cytosol] + 0.042 L-Aspartyl-tRNA(Asp) [cytosol] + 0.061 L-Glutamyl-tRNA(Glu) [cytosol] + 0.03 L-Phenylalanyl-tRNA(Phe) [cytosol] + 0.078 Glycyl-tRNA(Gly) [cytosol] + 0.016 L-Histidyl-tRNA(His) [cytosol] + 0.083 L-Isoleucyl-tRNA(Ile) [cytosol] + 0.043 L-Lysine-tRNA (Lys) [cytosol] + 0.121 L-Leucyl-tRNA(Leu) [cytosol] + 0.035 L-Methionyl-tRNA (Met) [cytosol] + 0.028 L-Asparaginyl-tRNA(Asn) [cytosol] + 0.055 L-Prolyl-tRNA(Pro) [cytosol] + 0.037 L-Glutaminyl-tRNA(Gln) [cytosol] + 0.051 L-Arginyl-tRNA(Arg) [cytosol] + 0.059 L-Seryl-tRNA(Ser) [cytosol] + 0.054 L-Threonyl-tRNA(Thr) [cytosol] + 0.099 L-Valyl-tRNA(Val) [cytosol] + 0.021 L-Tryptophanyl-tRNA(Trp) [cytosol] + 0.028 L-Tyrosyl-tRNA(Tyr) [cytosol] + 1.047 ATP [cytosol] => 0.036 TRNA(Met) [cytosol] + 0.001 L-Methionine [cytosol] + 0.001 Formate [cytosol] + 2.095 GDP [cytosol] + 3.142 Phosphate [cytosol] + 4.19 H+ [cytosol] + 0.104 TRNA(Ala) [cytosol] + 0.002 TRNA(Cys) [cytosol] + 0.042 TRNA(Asp) [cytosol] + 0.061 TRNA (Glu) [cytosol] + 0.03 TRNA(Phe) [cytosol] + 0.078 TRNA(Gly) [cytosol] + 0.016 TRNA(His) [cytosol] + 0.083 TRNA(Ile) [cytosol] + 0.043 TRNA(Lys) [cytosol] + 0.121 TRNA(Leu) [cytosol] + 0.028 TRNA Asn C10H17O10PR2 [cytosol] + 0.055 TRNA(Pro) [cytosol] + 0.037 TRNA(Gln) [cytosol] + 0.051 TRNA(Arg) [cytosol] + 0.059 TRNA(Ser) [cytosol] + 0.054 TRNA(Thr) [cytosol] + 0.099 TRNA(Val) [cytosol] + 0.021 TRNA(Trp) [cytosol] + 0.028 TRNA(Tyr) [cytosol] + 1.047 capacity pm_translation [cytosol] + 1.047 ADP [cytosol] + 0.1047 capacity pm_folding [cytosol] + macromolecule b0575 (P38054) [inner membrane]. production reaction for b0575 (µmol), no gene assigned.
- 0.001 N-Formylmethionyl-tRNA [cytosol] + 0.917 GTP [cytosol] + 1.377 H2O [cytosol] + 0.044 L-Alanyl-tRNA(Ala) [cytosol] + 0.003 L-Cysteinyl-tRNA(Cys) [cytosol] + 0.007 L-Aspartyl-tRNA(Asp) [cytosol] + 0.014 L-Glutamyl-tRNA(Glu) [cytosol] + 0.032 L-Phenylalanyl-tRNA(Phe) [cytosol] + 0.042 Glycyl-tRNA(Gly) [cytosol] + 0.007 L-Histidyl-tRNA(His) [cytosol] + 0.036 L-Isoleucyl-tRNA(Ile) [cytosol] + 0.012 L-Lysine-tRNA (Lys) [cytosol] + 0.065 L-Leucyl-tRNA(Leu) [cytosol] + 0.02 L-Methionyl-tRNA (Met) [cytosol] + 0.021 L-Asparaginyl-tRNA(Asn) [cytosol] + 0.016 L-Prolyl-tRNA(Pro) [cytosol] + 0.01 L-Glutaminyl-tRNA(Gln) [cytosol] + 0.019 L-Arginyl-tRNA(Arg) [cytosol] + 0.028 L-Seryl-tRNA(Ser) [cytosol] + 0.015 L-Threonyl-tRNA(Thr) [cytosol] + 0.038 L-Valyl-tRNA(Val) [cytosol] + 0.013 L-Tryptophanyl-tRNA(Trp) [cytosol] + 0.016 L-Tyrosyl-tRNA(Tyr) [cytosol] + 0.458 ATP [cytosol] => 0.021 TRNA(Met) [cytosol] + 0.001 L-Methionine [cytosol] + 0.001 Formate [cytosol] + 0.917 GDP [cytosol] + 1.375 Phosphate [cytosol] + 1.834 H+ [cytosol] + 0.044 TRNA(Ala) [cytosol] + 0.003 TRNA(Cys) [cytosol] + 0.007 TRNA(Asp) [cytosol] + 0.014 TRNA (Glu) [cytosol] + 0.032 TRNA(Phe) [cytosol] + 0.042 TRNA(Gly) [cytosol] + 0.007 TRNA(His) [cytosol] + 0.036 TRNA(Ile) [cytosol] + 0.012 TRNA(Lys) [cytosol] + 0.065 TRNA(Leu) [cytosol] + 0.021 TRNA Asn C10H17O10PR2 [cytosol] + 0.016 TRNA(Pro) [cytosol] + 0.01 TRNA(Gln) [cytosol] + 0.019 TRNA(Arg) [cytosol] + 0.028 TRNA(Ser) [cytosol] + 0.015 TRNA(Thr) [cytosol] + 0.038 TRNA(Val) [cytosol] + 0.013 TRNA(Trp) [cytosol] + 0.016 TRNA(Tyr) [cytosol] + 0.458 capacity pm_translation [cytosol] + 0.458 ADP [cytosol] + 0.0458 capacity pm_folding [cytosol] + macromolecule b0576 (P24207) [inner membrane]. production reaction for b0576 (µmol), no gene assigned.
- macromolecule b0576 (P24207) [inner membrane] + 15.84 fwd efficiency PHEt2rpp_iso2_enzyme [cytosol] + 15.84 rev efficiency PHEt2rpp_iso2_enzyme [cytosol] => 0.458 compartment density for im [inner membrane] + 0.458 compartment density for cell [cell]. PHEt2rpp_iso2_enzyme concentration (µmol), encoded by pheP.
- 0.001 N-Formylmethionyl-tRNA [cytosol] + 0.831 GTP [cytosol] + 1.248 H2O [cytosol] + 0.031 L-Alanyl-tRNA(Ala) [cytosol] + 0.001 L-Cysteinyl-tRNA(Cys) [cytosol] + 0.02 L-Aspartyl-tRNA(Asp) [cytosol] + 0.016 L-Glutamyl-tRNA(Glu) [cytosol] + 0.018 L-Phenylalanyl-tRNA(Phe) [cytosol] + 0.027 Glycyl-tRNA(Gly) [cytosol] + 0.009 L-Histidyl-tRNA(His) [cytosol] + 0.045 L-Isoleucyl-tRNA(Ile) [cytosol] + 0.016 L-Lysine-tRNA (Lys) [cytosol] + 0.055 L-Leucyl-tRNA(Leu) [cytosol] + 0.015 L-Methionyl-tRNA (Met) [cytosol] + 0.017 L-Asparaginyl-tRNA(Asn) [cytosol] + 0.011 L-Prolyl-tRNA(Pro) [cytosol] + 0.021 L-Glutaminyl-tRNA(Gln) [cytosol] + 0.021 L-Arginyl-tRNA(Arg) [cytosol] + 0.026 L-Seryl-tRNA(Ser) [cytosol] + 0.024 L-Threonyl-tRNA(Thr) [cytosol] + 0.025 L-Valyl-tRNA(Val) [cytosol] + 0.01 L-Tryptophanyl-tRNA(Trp) [cytosol] + 0.007 L-Tyrosyl-tRNA(Tyr) [cytosol] + 0.415 ATP [cytosol] => 0.016 TRNA(Met) [cytosol] + 0.001 L-Methionine [cytosol] + 0.001 Formate [cytosol] + 0.831 GDP [cytosol] + 1.246 Phosphate [cytosol] + 1.662 H+ [cytosol] + 0.031 TRNA(Ala) [cytosol] + 0.001 TRNA(Cys) [cytosol] + 0.02 TRNA(Asp) [cytosol] + 0.016 TRNA (Glu) [cytosol] + 0.018 TRNA(Phe) [cytosol] + 0.027 TRNA(Gly) [cytosol] + 0.009 TRNA(His) [cytosol] + 0.045 TRNA(Ile) [cytosol] + 0.016 TRNA(Lys) [cytosol] + 0.055 TRNA(Leu) [cytosol] + 0.017 TRNA Asn C10H17O10PR2 [cytosol] + 0.011 TRNA(Pro) [cytosol] + 0.021 TRNA(Gln) [cytosol] + 0.021 TRNA(Arg) [cytosol] + 0.026 TRNA(Ser) [cytosol] + 0.024 TRNA(Thr) [cytosol] + 0.025 TRNA(Val) [cytosol] + 0.01 TRNA(Trp) [cytosol] + 0.007 TRNA(Tyr) [cytosol] + 0.415 capacity pm_translation [cytosol] + 0.415 ADP [cytosol] + 0.0415 capacity pm_folding [cytosol] + macromolecule b0577 (P0AAT4) [inner membrane]. production reaction for b0577 (µmol), no gene assigned.
- 7 macromolecule b0577 (P0AAT4) [inner membrane] + 15.84 fwd efficiency CUt2pp_iso2_enzyme [cytosol] => 2.905 compartment density for im [inner membrane] + 2.905 compartment density for cell [cell]. CUt2pp_iso2_enzyme concentration (µmol), encoded by ybdG.
- 0.001 N-Formylmethionyl-tRNA + 0.435 GTP + 0.654 H2O + 0.027 L-Alanyl-tRNA(Ala) + 0.001 L-Cysteinyl-tRNA(Cys) + 0.017 L-Aspartyl-tRNA(Asp) + 0.013 L-Glutamyl-tRNA(Glu) + 0.011 L-Phenylalanyl-tRNA(Phe) + 0.011 Glycyl-tRNA(Gly) + 0.007 L-Histidyl-tRNA(His) + 0.007 L-Isoleucyl-tRNA(Ile) + 0.018 L-Lysine-tRNA (Lys) + 0.019 L-Leucyl-tRNA(Leu) + 0.005 L-Methionyl-tRNA (Met) + 0.008 L-Asparaginyl-tRNA(Asn) + 0.008 L-Prolyl-tRNA(Pro) + 0.007 L-Glutaminyl-tRNA(Gln) + 0.007 L-Arginyl-tRNA(Arg) + 0.013 L-Seryl-tRNA(Ser) + 0.011 L-Threonyl-tRNA(Thr) + 0.02 L-Valyl-tRNA(Val) + 0.003 L-Tryptophanyl-tRNA(Trp) + 0.004 L-Tyrosyl-tRNA(Tyr) + 0.001 FMN + 0.217 ATP => 0.006 TRNA(Met) + 0.001 L-Methionine + 0.001 Formate + 0.435 GDP + 0.652 Phosphate + 0.87 H+ + 0.027 TRNA(Ala) + 0.001 TRNA(Cys) + 0.017 TRNA(Asp) + 0.013 TRNA (Glu) + 0.011 TRNA(Phe) + 0.011 TRNA(Gly) + 0.007 TRNA(His) + 0.007 TRNA(Ile) + 0.018 TRNA(Lys) + 0.019 TRNA(Leu) + 0.008 TRNA Asn C10H17O10PR2 + 0.008 TRNA(Pro) + 0.007 TRNA(Gln) + 0.007 TRNA(Arg) + 0.013 TRNA(Ser) + 0.011 TRNA(Thr) + 0.02 TRNA(Val) + 0.003 TRNA(Trp) + 0.004 TRNA(Tyr) + 0.217 capacity pm_translation + 0.217 ADP + 0.0217 capacity pm_folding + macromolecule b0578 (P38489) in the cytosol. production reaction for b0578 (µmol), no gene assigned.
- 2 macromolecule b0578 (P38489) [cytosol] + 5.60736 fwd efficiency DHPTDNRN_enzyme [cytosol] => 0.434 compartment density for c [cytosol] + 0.434 compartment density for cell [cell]. DHPTDNRN_enzyme concentration (µmol), encoded by nfsB.
- 2 macromolecule b0578 (P38489) [cytosol] + 5.60736 fwd efficiency DHPTDNR_enzyme [cytosol] => 0.434 compartment density for c [cytosol] + 0.434 compartment density for cell [cell]. DHPTDNR_enzyme concentration (µmol), encoded by nfsB.
- 0.001 N-Formylmethionyl-tRNA + 0.413 GTP + 0.621 H2O + 0.023 L-Alanyl-tRNA(Ala) + 0.005 L-Cysteinyl-tRNA(Cys) + 0.008 L-Aspartyl-tRNA(Asp) + 0.016 L-Glutamyl-tRNA(Glu) + 0.01 L-Phenylalanyl-tRNA(Phe) + 0.01 Glycyl-tRNA(Gly) + 0.011 L-Histidyl-tRNA(His) + 0.017 L-Isoleucyl-tRNA(Ile) + 0.009 L-Lysine-tRNA (Lys) + 0.018 L-Leucyl-tRNA(Leu) + 0.002 L-Methionyl-tRNA (Met) + 0.004 L-Asparaginyl-tRNA(Asn) + 0.008 L-Prolyl-tRNA(Pro) + 0.012 L-Glutaminyl-tRNA(Gln) + 0.009 L-Arginyl-tRNA(Arg) + 0.01 L-Seryl-tRNA(Ser) + 0.013 L-Threonyl-tRNA(Thr) + 0.011 L-Valyl-tRNA(Val) + 0.004 L-Tryptophanyl-tRNA(Trp) + 0.006 L-Tyrosyl-tRNA(Tyr) + 0.001 Magnesium + 0.206 ATP => 0.003 TRNA(Met) + 0.001 L-Methionine + 0.001 Formate + 0.413 GDP + 0.619 Phosphate + 0.826 H+ + 0.023 TRNA(Ala) + 0.005 TRNA(Cys) + 0.008 TRNA(Asp) + 0.016 TRNA (Glu) + 0.01 TRNA(Phe) + 0.01 TRNA(Gly) + 0.011 TRNA(His) + 0.017 TRNA(Ile) + 0.009 TRNA(Lys) + 0.018 TRNA(Leu) + 0.004 TRNA Asn C10H17O10PR2 + 0.008 TRNA(Pro) + 0.012 TRNA(Gln) + 0.009 TRNA(Arg) + 0.01 TRNA(Ser) + 0.013 TRNA(Thr) + 0.011 TRNA(Val) + 0.004 TRNA(Trp) + 0.006 TRNA(Tyr) + 0.206 capacity pm_translation + 0.206 ADP + 0.0206 capacity pm_folding + macromolecule b0583 (P19925) in the cytosol. production reaction for b0583 (µmol), no gene assigned.
- macromolecule b0583 (P19925) [cytosol] + 8.316 fwd efficiency ENTCS_enzyme [cytosol] => 0.206 compartment density for c [cytosol] + 0.206 compartment density for cell [cell]. ENTCS_enzyme concentration (µmol), encoded by entD.
- 0.001 N-Formylmethionyl-tRNA [cytosol] + 1.493 GTP [cytosol] + 5.225 H2O [cytosol] + 0.054 L-Alanyl-tRNA(Ala) [cytosol] + 0.002 L-Cysteinyl-tRNA(Cys) [cytosol] + 0.045 L-Aspartyl-tRNA(Asp) [cytosol] + 0.039 L-Glutamyl-tRNA(Glu) [cytosol] + 0.017 L-Phenylalanyl-tRNA(Phe) [cytosol] + 0.077 Glycyl-tRNA(Gly) [cytosol] + 0.01 L-Histidyl-tRNA(His) [cytosol] + 0.037 L-Isoleucyl-tRNA(Ile) [cytosol] + 0.033 L-Lysine-tRNA (Lys) [cytosol] + 0.054 L-Leucyl-tRNA(Leu) [cytosol] + 0.012 L-Methionyl-tRNA (Met) [cytosol] + 0.058 L-Asparaginyl-tRNA(Asn) [cytosol] + 0.029 L-Prolyl-tRNA(Pro) [cytosol] + 0.032 L-Glutaminyl-tRNA(Gln) [cytosol] + 0.037 L-Arginyl-tRNA(Arg) [cytosol] + 0.049 L-Seryl-tRNA(Ser) [cytosol] + 0.066 L-Threonyl-tRNA(Thr) [cytosol] + 0.043 L-Valyl-tRNA(Val) [cytosol] + 0.02 L-Tryptophanyl-tRNA(Trp) [cytosol] + 0.032 L-Tyrosyl-tRNA(Tyr) [cytosol] + 3.73 ATP [cytosol] => 0.013 TRNA(Met) [cytosol] + 0.001 L-Methionine [cytosol] + 0.001 Formate [cytosol] + 1.493 GDP [cytosol] + 5.223 Phosphate [cytosol] + 5.97 H+ [cytosol] + 0.054 TRNA(Ala) [cytosol] + 0.002 TRNA(Cys) [cytosol] + 0.045 TRNA(Asp) [cytosol] + 0.039 TRNA (Glu) [cytosol] + 0.017 TRNA(Phe) [cytosol] + 0.077 TRNA(Gly) [cytosol] + 0.01 TRNA(His) [cytosol] + 0.037 TRNA(Ile) [cytosol] + 0.033 TRNA(Lys) [cytosol] + 0.054 TRNA(Leu) [cytosol] + 0.058 TRNA Asn C10H17O10PR2 [cytosol] + 0.029 TRNA(Pro) [cytosol] + 0.032 TRNA(Gln) [cytosol] + 0.037 TRNA(Arg) [cytosol] + 0.049 TRNA(Ser) [cytosol] + 0.066 TRNA(Thr) [cytosol] + 0.043 TRNA(Val) [cytosol] + 0.02 TRNA(Trp) [cytosol] + 0.032 TRNA(Tyr) [cytosol] + 0.746 capacity pm_translation [cytosol] + 3.73 ADP [cytosol] + 0.0746 capacity pm_folding [cytosol] + 0.746 capacity pm_secretion [cytosol] + macromolecule b0584 (P05825) [inner membrane]. production reaction for b0584 (µmol), no gene assigned.
- macromolecule b0584 (P05825) [inner membrane] + macromolecule b1252 (P02929) [inner membrane] + macromolecule b3005 (P0ABV2) [inner membrane] + macromolecule b3006 (P0ABU7) [inner membrane] + 15.84 fwd efficiency FEENTERtonex_enzyme [cytosol] => 1.37 compartment density for im [inner membrane] + 1.37 compartment density for cell [cell]. FEENTERtonex_enzyme concentration (µmol), encoded by fepA and tonB and exbD and exbB.
- 0.001 N-Formylmethionyl-tRNA + 0.801 GTP + 1.203 H2O + 0.032 L-Alanyl-tRNA(Ala) + 0.005 L-Cysteinyl-tRNA(Cys) + 0.019 L-Aspartyl-tRNA(Asp) + 0.026 L-Glutamyl-tRNA(Glu) + 0.012 L-Phenylalanyl-tRNA(Phe) + 0.03 Glycyl-tRNA(Gly) + 0.012 L-Histidyl-tRNA(His) + 0.019 L-Isoleucyl-tRNA(Ile) + 0.013 L-Lysine-tRNA (Lys) + 0.04 L-Leucyl-tRNA(Leu) + 0.008 L-Methionyl-tRNA (Met) + 0.008 L-Asparaginyl-tRNA(Asn) + 0.027 L-Prolyl-tRNA(Pro) + 0.028 L-Glutaminyl-tRNA(Gln) + 0.026 L-Arginyl-tRNA(Arg) + 0.025 L-Seryl-tRNA(Ser) + 0.017 L-Threonyl-tRNA(Thr) + 0.023 L-Valyl-tRNA(Val) + 0.023 L-Tryptophanyl-tRNA(Trp) + 0.007 L-Tyrosyl-tRNA(Tyr) + 0.4 ATP => 0.009 TRNA(Met) + 0.001 L-Methionine + 0.001 Formate + 0.801 GDP + 1.201 Phosphate + 1.602 H+ + 0.032 TRNA(Ala) + 0.005 TRNA(Cys) + 0.019 TRNA(Asp) + 0.026 TRNA (Glu) + 0.012 TRNA(Phe) + 0.03 TRNA(Gly) + 0.012 TRNA(His) + 0.019 TRNA(Ile) + 0.013 TRNA(Lys) + 0.04 TRNA(Leu) + 0.008 TRNA Asn C10H17O10PR2 + 0.027 TRNA(Pro) + 0.028 TRNA(Gln) + 0.026 TRNA(Arg) + 0.025 TRNA(Ser) + 0.017 TRNA(Thr) + 0.023 TRNA(Val) + 0.023 TRNA(Trp) + 0.007 TRNA(Tyr) + 0.4 capacity pm_translation + 0.4 ADP + 0.04 capacity pm_folding + macromolecule b0585 (P13039) in the cytosol. production reaction for b0585 (µmol), no gene assigned.
- macromolecule b0585 (P13039) [cytosol] + 24.8213 fwd efficiency FEENTERES_enzyme [cytosol] => 0.4 compartment density for c [cytosol] + 0.4 compartment density for cell [cell]. FEENTERES_enzyme concentration (µmol), encoded by fes.
- macromolecule b0585 (P13039) [cytosol] + 32.0918 fwd efficiency ENTERES_enzyme [cytosol] => 0.4 compartment density for c [cytosol] + 0.4 compartment density for cell [cell]. ENTERES_enzyme concentration (µmol), encoded by fes.
- 0.001 N-Formylmethionyl-tRNA + 2.587 GTP + 3.882 H2O + 0.16 L-Alanyl-tRNA(Ala) + 0.013 L-Cysteinyl-tRNA(Cys) + 0.074 L-Aspartyl-tRNA(Asp) + 0.073 L-Glutamyl-tRNA(Glu) + 0.046 L-Phenylalanyl-tRNA(Phe) + 0.084 Glycyl-tRNA(Gly) + 0.027 L-Histidyl-tRNA(His) + 0.053 L-Isoleucyl-tRNA(Ile) + 0.025 L-Lysine-tRNA (Lys) + 0.16 L-Leucyl-tRNA(Leu) + 0.027 L-Methionyl-tRNA (Met) + 0.028 L-Asparaginyl-tRNA(Asn) + 0.092 L-Prolyl-tRNA(Pro) + 0.083 L-Glutaminyl-tRNA(Gln) + 0.076 L-Arginyl-tRNA(Arg) + 0.062 L-Seryl-tRNA(Ser) + 0.075 L-Threonyl-tRNA(Thr) + 0.078 L-Valyl-tRNA(Val) + 0.024 L-Tryptophanyl-tRNA(Trp) + 0.033 L-Tyrosyl-tRNA(Tyr) + 0.001 Pantetheine 4'-phosphate + 1.293 ATP => 0.028 TRNA(Met) + 0.001 L-Methionine + 0.001 Formate + 2.587 GDP + 3.88 Phosphate + 5.174 H+ + 0.16 TRNA(Ala) + 0.013 TRNA(Cys) + 0.074 TRNA(Asp) + 0.073 TRNA (Glu) + 0.046 TRNA(Phe) + 0.084 TRNA(Gly) + 0.027 TRNA(His) + 0.053 TRNA(Ile) + 0.025 TRNA(Lys) + 0.16 TRNA(Leu) + 0.028 TRNA Asn C10H17O10PR2 + 0.092 TRNA(Pro) + 0.083 TRNA(Gln) + 0.076 TRNA(Arg) + 0.062 TRNA(Ser) + 0.075 TRNA(Thr) + 0.078 TRNA(Val) + 0.024 TRNA(Trp) + 0.033 TRNA(Tyr) + 1.293 capacity pm_translation + 1.293 ADP + 0.1293 capacity pm_folding + macromolecule b0586 (P11454) in the cytosol. production reaction for b0586 (µmol), no gene assigned.
- macromolecule b0586 (P11454) [cytosol] + 10.1376 fwd efficiency SERASr_enzyme [cytosol] + 10.1376 rev efficiency SERASr_enzyme [cytosol] => 1.293 compartment density for c [cytosol] + 1.293 compartment density for cell [cell]. SERASr_enzyme concentration (µmol), encoded by entF.
- 0.001 N-Formylmethionyl-tRNA [cytosol] + 0.543 GTP [cytosol] + 0.816 H2O [cytosol] + 0.028 L-Alanyl-tRNA(Ala) [cytosol] + 0.003 L-Cysteinyl-tRNA(Cys) [cytosol] + 0.012 L-Aspartyl-tRNA(Asp) [cytosol] + 0.019 L-Glutamyl-tRNA(Glu) [cytosol] + 0.002 L-Phenylalanyl-tRNA(Phe) [cytosol] + 0.021 Glycyl-tRNA(Gly) [cytosol] + 0.01 L-Histidyl-tRNA(His) [cytosol] + 0.018 L-Isoleucyl-tRNA(Ile) [cytosol] + 0.008 L-Lysine-tRNA (Lys) [cytosol] + 0.033 L-Leucyl-tRNA(Leu) [cytosol] + 0.006 L-Methionyl-tRNA (Met) [cytosol] + 0.006 L-Asparaginyl-tRNA(Asn) [cytosol] + 0.012 L-Prolyl-tRNA(Pro) [cytosol] + 0.013 L-Glutaminyl-tRNA(Gln) [cytosol] + 0.018 L-Arginyl-tRNA(Arg) [cytosol] + 0.011 L-Seryl-tRNA(Ser) [cytosol] + 0.024 L-Threonyl-tRNA(Thr) [cytosol] + 0.016 L-Valyl-tRNA(Val) [cytosol] + 0.004 L-Tryptophanyl-tRNA(Trp) [cytosol] + 0.007 L-Tyrosyl-tRNA(Tyr) [cytosol] + 0.271 ATP [cytosol] => 0.007 TRNA(Met) [cytosol] + 0.001 L-Methionine [cytosol] + 0.001 Formate [cytosol] + 0.543 GDP [cytosol] + 0.814 Phosphate [cytosol] + 1.086 H+ [cytosol] + 0.028 TRNA(Ala) [cytosol] + 0.003 TRNA(Cys) [cytosol] + 0.012 TRNA(Asp) [cytosol] + 0.019 TRNA (Glu) [cytosol] + 0.002 TRNA(Phe) [cytosol] + 0.021 TRNA(Gly) [cytosol] + 0.01 TRNA(His) [cytosol] + 0.018 TRNA(Ile) [cytosol] + 0.008 TRNA(Lys) [cytosol] + 0.033 TRNA(Leu) [cytosol] + 0.006 TRNA Asn C10H17O10PR2 [cytosol] + 0.012 TRNA(Pro) [cytosol] + 0.013 TRNA(Gln) [cytosol] + 0.018 TRNA(Arg) [cytosol] + 0.011 TRNA(Ser) [cytosol] + 0.024 TRNA(Thr) [cytosol] + 0.016 TRNA(Val) [cytosol] + 0.004 TRNA(Trp) [cytosol] + 0.007 TRNA(Tyr) [cytosol] + 0.271 capacity pm_translation [cytosol] + 0.271 ADP [cytosol] + 0.0271 capacity pm_folding [cytosol] + macromolecule b0588 (P23878) [inner membrane]. production reaction for b0588 (µmol), no gene assigned.
- 2 macromolecule b0588 (P23878) [inner membrane] + macromolecule b0589 (P23877) [inner membrane] + macromolecule b0590 (P23876) [inner membrane] + 50 macromolecule b0592 (P0AEL6) [inner membrane] + 39.6 fwd efficiency DHBSZ3FEabcpp_enzyme [cytosol] => 17.106 compartment density for im [inner membrane] + 17.106 compartment density for cell [cell]. DHBSZ3FEabcpp_enzyme concentration (µmol), encoded by fepC and fepG and fepD and fepB.
- 2 macromolecule b0588 (P23878) [inner membrane] + macromolecule b0589 (P23877) [inner membrane] + macromolecule b0590 (P23876) [inner membrane] + 50 macromolecule b0592 (P0AEL6) [inner membrane] + 39.6 fwd efficiency FEENTERabcpp_enzyme [cytosol] => 17.106 compartment density for im [inner membrane] + 17.106 compartment density for cell [cell]. FEENTERabcpp_enzyme concentration (µmol), encoded by fepC and fepG and fepD and fepB.